Nucleotide metabolism - Brevibacillus gelatini
KEGG pathway bgel01232
Organism: Brevibacillus gelatini (Prokaryotes > Bacteria > Bacilli > Brevibacillus)
Genes are placed on KEGG's reference pathway by orthology. The organism may not use every step.
Only part of this genome's gene assignments is listed here.
Class: Pathway map

[Deoxyribonucleotide biosynthesis, ADP/GDP/CDP/UDP => dATP/dGTP/dCTP/dUTP (module M00053, complete in this genome)]
(1) ADP => dADP. dADP + Thioredoxin disulfide + H2O <=> Thioredoxin + ADP (R02017, EC 1.17.4.1). Catalysed by ribonucleoside-diphosphate reductase alpha chain: nrdE (AAFJ72_11640); ribonucleoside-diphosphate reductase beta chain: nrdF (AAFJ72_11635).
(2) dADP <=> dATP. ATP + dADP <=> ADP + dATP (R01137, EC 2.7.4.6). Catalysed by nucleoside-diphosphate kinase: ndk (AAFJ72_10085).
(3) New starting compound: GDP => dGDP. dGDP + Thioredoxin disulfide + H2O <=> GDP + Thioredoxin (R02019, EC 1.17.4.1). Catalysed by ribonucleoside-diphosphate reductase alpha chain: nrdE; ribonucleoside-diphosphate reductase beta chain: nrdF.
(4) dGDP <=> dGTP. ATP + dGDP <=> ADP + dGTP (R01857, EC 2.7.4.6). Catalysed by nucleoside-diphosphate kinase: ndk.
(5) New starting compound: CDP => dCDP. dCDP + Thioredoxin disulfide + H2O <=> Thioredoxin + CDP (R02024, EC 1.17.4.1). Catalysed by ribonucleoside-diphosphate reductase alpha chain: nrdE; ribonucleoside-diphosphate reductase beta chain: nrdF.
(6) dCDP <=> dCTP. ATP + dCDP <=> ADP + dCTP (R02326, EC 2.7.4.6). Catalysed by nucleoside-diphosphate kinase: ndk.
(7) New starting compound: UDP <=> dUDP. dUDP + Thioredoxin disulfide + H2O <=> Thioredoxin + UDP (R02018, EC 1.17.4.1). Catalysed by ribonucleoside-diphosphate reductase alpha chain: nrdE; ribonucleoside-diphosphate reductase beta chain: nrdF.
(8) dUDP <=> dUTP. ATP + dUDP <=> ADP + dUTP (R02331, EC 2.7.4.6). Catalysed by nucleoside-diphosphate kinase: ndk.

[Pyrimidine deoxyribonucleotide biosynthesis, UDP => dTTP (module M00938, complete in this genome)]
(1) UDP <=> dUDP. Reaction R02018 (nrdE, nrdF), as in step 7 of module M00053.
(2) dUDP <=> dUTP. Reaction R02331 (ndk), as in step 8 of module M00053.
(3) dUTP => dUMP. dUTP + H2O <=> dUMP + Diphosphate (R02100, EC 3.6.1.23). Catalysed by dUTP diphosphatase: dut (AAFJ72_10495).
(4) dUMP => dTMP. Reaction R02101 or R06613.
(5) dTMP => dTDP. Reaction R02094.
(6) dTDP <=> dTTP. ATP + dTDP <=> ADP + dTTP (R02093, EC 2.7.4.6). Catalysed by nucleoside-diphosphate kinase: ndk.

[Adenine ribonucleotide biosynthesis, IMP => ADP,ATP (module M00049, complete in this genome)]
(1) IMP => N6-(1,2-Dicarboxyethyl)-AMP. Reaction R01135.
(2) N6-(1,2-Dicarboxyethyl)-AMP => AMP. N6-(1,2-Dicarboxyethyl)-AMP <=> Fumarate + AMP (R01083, EC 4.3.2.2). Catalysed by adenylosuccinate lyase: purB (AAFJ72_02800).
(3) AMP <=> ADP. Reaction R00127 or R00333.
(4) ADP <=> ATP. ATP + NDP <=> ADP + Nucleoside triphosphate (R00331, EC 2.7.4.6). Catalysed by nucleoside-diphosphate kinase: ndk.

[Guanine ribonucleotide biosynthesis, IMP => GDP,GTP (module M00050, partly present)]
(1) IMP => Xanthosine 5'-phosphate. Reaction R01130.
(2) Xanthosine 5'-phosphate => GMP. ATP + Xanthosine 5'-phosphate + Ammonia <=> AMP + Diphosphate + GMP (R01230, EC 6.3.5.2). Catalysed by GMP synthase (glutamine-hydrolysing): guaA (AAFJ72_02775). Alternatively: ATP + Xanthosine 5'-phosphate + L-Glutamine + H2O <=> AMP + Diphosphate + GMP + L-Glutamate (R01231, EC 6.3.5.2). Catalysed by GMP synthase (glutamine-hydrolysing): guaA.
(3) GMP <=> GDP. ATP + GMP <=> ADP + GDP (R00332, EC 2.7.4.8). Catalysed by guanylate kinase: gmk (AAFJ72_13575).
(4) GDP <=> GTP. ATP + GDP <=> ADP + GTP (R00330, EC 2.7.4.6). Catalysed by nucleoside-diphosphate kinase: ndk.

[Pyrimidine ribonucleotide biosynthesis, UMP => UDP/UTP,CDP/CTP (module M00052, partly present)]
(1) UMP <=> UDP. ATP + UMP <=> ADP + UDP (R00158, EC 2.7.4.22). Catalysed by uridylate kinase: pyrH (AAFJ72_12680), pyrH (AAFJ72_18365).
(2) UDP <=> UTP. ATP + UDP <=> ADP + UTP (R00156, EC 2.7.4.6). Catalysed by nucleoside-diphosphate kinase: ndk.
(3) UTP => CTP. Reaction R00571 or R00573.
(4) CTP <=> CDP. ATP + CDP <=> ADP + CTP (R00570, EC 2.7.4.6). Catalysed by nucleoside-diphosphate kinase: ndk.

[Guanine ribonucleotide degradation, GMP => Urate (module M00959, partly present)]
(1) GMP => Guanosine. GMP + H2O <=> Guanosine + Orthophosphate (R01227, EC 3.1.3.5). Catalysed by 5'/3'-nucleotidase: surE (AAFJ72_14905).
(2) Guanosine <=> Guanine. Guanosine + Orthophosphate <=> Guanine + alpha-D-Ribose 1-phosphate (R02147, EC 2.4.2.1). Catalysed by purine-nucleoside phosphorylase: deoD (AAFJ72_11195), deoD (AAFJ72_17045).
(3) Guanine => Xanthine. Reaction R01676.
(4) Xanthine => Urate. Reaction R02103 or R02107.

[Further reactions]
  IMP => Inosine. IMP + H2O <=> Inosine + Orthophosphate (R01126, EC 3.1.3.5). Catalysed by 5'/3'-nucleotidase: surE.
  AMP => Adenosine. AMP + H2O <=> Adenosine + Orthophosphate (R00183, EC 3.1.3.5). Catalysed by 5'/3'-nucleotidase: surE.
  Inosine <=> Hypoxanthine. Inosine + Orthophosphate <=> Hypoxanthine + alpha-D-Ribose 1-phosphate (R01863, EC 2.4.2.1). Catalysed by purine-nucleoside phosphorylase: deoD.
  Hypoxanthine => IMP. IMP + Diphosphate <=> Hypoxanthine + 5-Phospho-alpha-D-ribose 1-diphosphate (R01132, EC 2.4.2.8). Catalysed by hypoxanthine phosphoribosyltransferase: hpt (AAFJ72_00690).
  dGMP => Deoxyguanosine. dGMP + H2O <=> Deoxyguanosine + Orthophosphate (R01968, EC 3.1.3.5). Catalysed by 5'/3'-nucleotidase: surE.
  Deoxyguanosine <=> Guanine. Deoxyguanosine + Orthophosphate <=> Guanine + 2-Deoxy-D-ribose 1-phosphate (R01969, EC 2.4.2.1). Catalysed by purine-nucleoside phosphorylase: deoD.
  Guanine => GMP. GMP + Diphosphate <=> Guanine + 5-Phospho-alpha-D-ribose 1-diphosphate (R01229, EC 2.4.2.8). Catalysed by hypoxanthine phosphoribosyltransferase: hpt.
  dGMP <=> dGDP. ATP + dGMP <=> ADP + dGDP (R02090, EC 2.7.4.8). Catalysed by guanylate kinase: gmk.
  Uracil => UMP. UMP + Diphosphate <=> Uracil + 5-Phospho-alpha-D-ribose 1-diphosphate (R00966, EC 2.4.2.9). Catalysed by uracil phosphoribosyltransferase: upp (AAFJ72_19930); pyrimidine operon attenuation protein / uracil phosphoribosyltransferase: pyrR (AAFJ72_13755).
  UMP => Uridine. UMP + H2O <=> Uridine + Orthophosphate (R00963, EC 3.1.3.5). Catalysed by 5'/3'-nucleotidase: surE.
  Uridine => UMP. ATP + Uridine <=> ADP + UMP (R00964, EC 2.7.1.48). Catalysed by uridine kinase: udk (AAFJ72_07720).
  Uridine => UMP. GTP + Uridine <=> GDP + UMP (R00968, EC 2.7.1.48). Catalysed by uridine kinase: udk.
  CMP => Cytidine. CMP + H2O <=> Cytidine + Orthophosphate (R00511, EC 3.1.3.5). Catalysed by 5'/3'-nucleotidase: surE.
  Cytidine => CMP. ATP + Cytidine <=> ADP + CMP (R00513, EC 2.7.1.48). Catalysed by uridine kinase: udk.
  CMP <=> CDP. ATP + CMP <=> ADP + CDP (R00512, EC 2.7.4.25). Catalysed by CMP/dCMP kinase: cmk (AAFJ72_09940).
  Cytidine => CMP. GTP + Cytidine <=> GDP + CMP (R00517, EC 2.7.1.48). Catalysed by uridine kinase: udk.
  Cytidine => Uridine. Cytidine + H2O <=> Uridine + Ammonia (R01878, EC 3.5.4.5). Catalysed by cytidine deaminase: cdd (AAFJ72_08315).
  dUMP => Deoxyuridine. dUMP + H2O <=> Deoxyuridine + Orthophosphate (R02102, EC 3.1.3.5). Catalysed by 5'/3'-nucleotidase: surE.
  Deoxyuridine => dUMP. ATP + Deoxyuridine <=> ADP + dUMP (R02099, EC 2.7.1.21). Catalysed by thymidine kinase: AAFJ72_19995.
  dCMP => Deoxycytidine. dCMP + H2O <=> Deoxycytidine + Orthophosphate (R01664, EC 3.1.3.5). Catalysed by 5'/3'-nucleotidase: surE.
  dCMP <=> dCDP. ATP + dCMP <=> ADP + dCDP (R01665, EC 2.7.4.25). Catalysed by CMP/dCMP kinase: cmk.
  Deoxycytidine => Deoxyuridine. Deoxycytidine + H2O <=> Deoxyuridine + Ammonia (R02485, EC 3.5.4.5). Catalysed by cytidine deaminase: cdd.
  dTMP => Thymidine. dTMP + H2O <=> Thymidine + Orthophosphate (R01569, EC 3.1.3.5). Catalysed by 5'/3'-nucleotidase: surE.
  Thymidine => dTMP. ATP + Thymidine <=> ADP + dTMP (R01567, EC 2.7.1.21). Catalysed by thymidine kinase: AAFJ72_19995.
  Adenosine <=> Adenine. Adenosine + Orthophosphate <=> Adenine + alpha-D-Ribose 1-phosphate (R01561, EC 2.4.2.1). Catalysed by purine-nucleoside phosphorylase: deoD.
  Xanthine => Xanthosine 5'-phosphate. Xanthosine 5'-phosphate + Diphosphate <=> Xanthine + 5-Phospho-alpha-D-ribose 1-diphosphate (R02142, EC 2.4.2.8). Catalysed by hypoxanthine phosphoribosyltransferase: hpt.
  Xanthosine 5'-phosphate => Xanthosine. Xanthosine 5'-phosphate + H2O <=> Xanthosine + Orthophosphate (R02719, EC 3.1.3.5). Catalysed by 5'/3'-nucleotidase: surE.
  Xanthosine <=> Xanthine. Xanthosine + Orthophosphate <=> Xanthine + alpha-D-Ribose 1-phosphate (R02297, EC 2.4.2.1). Catalysed by purine-nucleoside phosphorylase: deoD.
  ATP => dATP. dATP + Thioredoxin disulfide + H2O <=> ATP + Thioredoxin (R02014, EC 1.17.4.2). Catalysed by ribonucleoside-triphosphate reductase (thioredoxin): nrdJ (AAFJ72_05785).
  GTP => dGTP. dGTP + Thioredoxin disulfide + H2O <=> GTP + Thioredoxin (R02020, EC 1.17.4.2). Catalysed by ribonucleoside-triphosphate reductase (thioredoxin): nrdJ.
  UTP => dUTP. dUTP + Thioredoxin disulfide + H2O <=> UTP + Thioredoxin (R02023, EC 1.17.4.2). Catalysed by ribonucleoside-triphosphate reductase (thioredoxin): nrdJ.
  CTP => dCTP. dCTP + Thioredoxin disulfide + H2O <=> CTP + Thioredoxin (R02022, EC 1.17.4.2). Catalysed by ribonucleoside-triphosphate reductase (thioredoxin): nrdJ.
  dIDP <=> dITP. ATP + dIDP <=> ADP + dITP (R03530, EC 2.7.4.6). Catalysed by nucleoside-diphosphate kinase: ndk.
  2'-Deoxyinosine 5'-phosphate => Deoxyinosine. 2'-Deoxyinosine 5'-phosphate + H2O <=> Deoxyinosine + Orthophosphate (R12958, EC 3.1.3.5). Catalysed by 5'/3'-nucleotidase: surE.
  Deoxyinosine <=> Hypoxanthine. Deoxyinosine + Orthophosphate <=> Hypoxanthine + 2-Deoxy-D-ribose 1-phosphate (R02748, EC 2.4.2.1). Catalysed by purine-nucleoside phosphorylase: deoD.
  IDP <=> ITP. ATP + IDP <=> ADP + ITP (R00722, EC 2.7.4.6). Catalysed by nucleoside-diphosphate kinase: ndk.
  dAMP => Deoxyadenosine. dAMP + H2O <=> Deoxyadenosine + Orthophosphate (R02088, EC 3.1.3.5). Catalysed by 5'/3'-nucleotidase: surE.
  Deoxyadenosine <=> Adenine. Deoxyadenosine + Orthophosphate <=> Adenine + 2-Deoxy-D-ribose 1-phosphate (R02557, EC 2.4.2.1). Catalysed by purine-nucleoside phosphorylase: deoD.

[Modules complete in this genome]
  Adenine ribonucleotide biosynthesis, IMP => ADP,ATP (M00049)
  Deoxyribonucleotide biosynthesis, ADP/GDP/CDP/UDP => dATP/dGTP/dCTP/dUTP (M00053)
  Pyrimidine deoxyribonucleotide biosynthesis, UDP => dTTP (M00938)
